De Novo Triacylglycerol Biosynthesis TG(22:0/17:0/i-21:0) (SMP0102547, PW103587)

Organism: Mus musculus
Category: Metabolic
Propagated by homology from PW037039

Description:
A triglyceride (TG, triacylglycerol, TAG, or triacylglyceride) is an ester derived from glycerol and three fatty acids. Triglycerides are the main constituents of body fat in humans and other animals, as well as vegetable fat. They are also present in the blood to enable the bidirectional transference of adipose fat and blood glucose from the liver, and are a major component of human skin oils (Wikipedia). De novo biosynthesis of triglycerides is also known as the phosphatidic acid pathway, and it is mainly associated with the liver and adipose tissue. All membrane-localized enzymes are coloured dark green in the image. First, dihydroxyacetone phosphate (or glycerone phosphate) from glycolysis is used by the cytosolic enzyme glycerol-3-phosphate dehydrogenase [NAD(+)] to synthesize sn-glycerol 3-phosphate. Second, the mitochondrial outer membrane enzyme glycerol-3-phosphate acyltransferase esterifies an acyl-group to the sn-1 position of sn-glycerol 3-phosphate to form 1-acyl-sn-glycerol 3-phosphate (lysophosphatidic acid or LPA). The next three steps are localized to the endoplasmic reticulum membrane. The enzyme 1-acyl-sn-glycerol-3-phosphate acyltransferase converts LPA into phosphatidic acid (1,2-diacyl-sn-glycerol 3-phosphate) by esterifying an acyl-group to the sn-2 position of the glycerol backbone. Next, magnesium-dependent phosphatidate phosphatase catalyzes the conversion of phosphatidic acid into diacylglycerol. Last, the enzyme diacylglycerol O-acyltransferase synthesizes triacylglycerol from diacylglycerol and a fatty acyl-CoA.

Reactions:
1. NADH + Dihydroxyacetone phosphate + Hydrogen Ion => NAD + Glycerol 3-phosphate; enzyme: Glycerol-3-phosphate dehydrogenase [NAD(+)], cytoplasmic (Gpd1)
2. Docosanoyl-CoA + Glycerol 3-phosphate => Coenzyme A + LPA(22:0/0:0); enzyme: Glycerol-3-phosphate acyltransferase 1, mitochondrial (Gpam)
3. Transport: LPA(22:0/0:0) [Mitochondrial Outer Membrane] => LPA(22:0/0:0) [Endoplasmic Reticulum Membrane]
4. Heptadecanoyl-CoA + LPA(22:0/0:0) => Coenzyme A + PA(22:0/17:0); enzyme: 1-acyl-sn-glycerol-3-phosphate acyltransferase beta (Agpat2)
5. Water + PA(22:0/17:0) => Phosphate + DG(22:0/17:0/0:0); enzyme: Phosphatidate phosphatase LPIN1 (Lpin1)
6. Isoheneicosanoyl-CoA + DG(22:0/17:0/0:0) => Coenzyme A + TG(22:0/17:0/i-21:0); enzyme: Diacylglycerol O-acyltransferase 1 (Dgat1)

Linked pathways:
Glycolysis via Dihydroxyacetone phosphate

Proteins:
Diacylglycerol O-acyltransferase 1 (Dgat1, Q9Z2A7); Glycerol-3-phosphate acyltransferase 1, mitochondrial (Gpam, Q61586); Phosphatidate phosphatase LPIN1 (Lpin1, Q91ZP3); 1-acyl-sn-glycerol-3-phosphate acyltransferase beta (Agpat2, Q8K3K7); Glycerol-3-phosphate dehydrogenase [NAD(+)], cytoplasmic (Gpd1, P13707)

Metabolites:
Coenzyme A; DG(22:0/17:0/0:0); Dihydroxyacetone phosphate; Docosanoyl-CoA; Glycerol 3-phosphate; Heptadecanoyl-CoA; Hydrogen Ion; Isoheneicosanoyl-CoA; LPA(22:0/0:0); NAD; NADH; PA(22:0/17:0); Phosphate; TG(22:0/17:0/i-21:0); Water

References:
PMID 8944226